A KEGG organism pathway
Organism: Streptococcus pyogenes MGAS9429 (serotype M12) (Prokaryotes > Bacteria > Bacilli > Streptococcus)
Projected from a reference pathway through KEGG orthologs, so not all of it need apply to this organism.

## Genes
- MGAS9429_Spy0242: undecaprenyl-phosphate alpha-N-acetylglucosaminephosphotransferase [K02851; EC 2.7.8.33, 2.7.8.35]

The pathway described above: O-Antigen repeat unit biosynthesis - Streptococcus pyogenes MGAS9429 (serotype M12)
KEGG pathway spk00542
Class: Metabolism > Glycan biosynthesis and metabolism

O-antigen is a repetitive glycan polymer synthesized as the most variable part in the lipopolysaccharide (LPS) biosynthesis (map00541). Structural diversity of O-antigen repeat units results from genetic diversity as summarized here for completely sequenced Escherichia coli genomes, many of which are for pathogenic strains.
